1316412.3 (emmamglass/PATHGENN): Starch and sucrose metabolism
Organism: Streptococcus sp. HSISS3
13 reactions and 20 genes.
The model file names no subsystems; reactions are grouped by the subsystem or pathway that their identifiers have in BiGG, VMH, KEGG or MetaCyc, so a group may be only a fragment of its pathway.
The model names genes by KEGG entries, such as stj:SALIVA_1805. These are probably homologs, not this organism's own genes.

1. R06088, EC 3.2.1.20, 3.2.1.26, 3.2.1.48
   Sucrose + H2O ⇌ ALPHA-D-GLUCOSE + FRUCTOSE  (cytosol)
   Genes: stj:SALIVA_1805

2. Alpha,Alpha-Trehalose-6-Phosphate Phosphoglucohydrolase, EC 3.2.1.122
   Trehalose 6-phosphate + H2O ⇌ ALPHA-D-GLUCOSE + 6-O-phosphonato-alpha-D-glucopyranose  (cytosol)
   Genes: ssah:HSISS4_01785

3. Hexokinase, EC 2.7.1.1, 2.7.1.4
   ATP + FRUCTOSE ⇌ ADP + H+ + 6-O-phosphonato-beta-D-fructofuranose  (cytosol)
   Genes: stj:SALIVA_1803

4. 1,4-alpha-D-Glucan:orthophosphate alpha-D-glucosyltransferase, EC 2.4.1.1
   Amylose + Glucose-1-phosphate ⇌ Starch + Phosphate  (cytosol)
   Genes: pfu:PF1108 or ssr:SALIVB_0595 or axl:AXY_17360 or stj:SALIVA_1084 or seqi:A6J79_08090 or seqi:A6J79_08085 or stf:Ssal_01114 or ssah:HSISS4_01334

5. UDP glucuronic epimerase, EC 5.1.3.6
   UDPglucuronate ⇌ UDPgalacturonate  (cytosol)
   Genes: deo:CAY53_10930

6. D-Glucoside glucohydrolase, EC 3.2.1.21
   D-Glucoside + H2O ⇌ D-Glucose + ROH  (cytosol)
   Genes: now:GBF35_11770

7. Cellobiose Glucohydrolase, EC 3.2.1.21
   CELB + H2O ⇌ 2 beta-D-Glucose  (cytosol)
   Genes: now:GBF35_11770

8. Adenosine Diphosphate Glucose Pyrophosphorylase, EC 2.7.7.27
   ATP + Glucose-1-phosphate → ADPglucose + PPi  (cytosol)
   Genes: ssr:SALIVB_0597 or strs:SSAL8618_07305

9. Protein-N(pai)-phosphohistidine:sugar N(pai)-phosphotransferase, EC 2.7.1.69
   Maltose + Protein N-pros-phosphohistidine ⇌ maltose-6-phosphate + Protein histidine  (cytosol)
   Genes: ssr:SALIVB_0208 or lde:LDBND_1701 or sie:SCIM_1566

10. R06212, EC 2.7.1.69
   Sucrose + Protein N-pros-phosphohistidine ⇌ 6-Phosphosucrose + Protein histidine  (cytosol)
   Genes: ssah:HSISS4_01641

11. Beta-Fructofuranosidase, EC 3.2.1.26
   6-Phosphosucrose + H2O ⇌ D-glucose-6-phosphate + D-Fructose  (cytosol)
   Genes: stj:SALIVA_1805

12. rxn11965, EC 2.7.1.69
   TRHL + Protein N-pros-phosphohistidine ⇌ Trehalose 6-phosphate + Protein histidine  (cytosol)
   Genes: lde:LDBND_1701

13. beta-D-Glucose 1-phosphate 1,6-phosphomutase, EC 5.4.2.6
   beta-D-Glucose 1-phosphate ⇌ beta-D-Glucose 6-phosphate  (cytosol)
   Genes: ste:STER_0426